Pyrimidine metabolism in an organism or community that the file does not name
Subsystem of 2014_09_19_dead (marichards/methanococcus), a genome-scale metabolic model of an organism or community that the file does not name. It holds 21 reactions and 22 genes.
The model file names no subsystems; reactions are grouped by the subsystem or pathway that their identifiers have in BiGG, VMH, KEGG or MetaCyc, so a group may be only a fragment of its pathway.

- H + H2O + Cytosine => NH3 + Uracil in the cytosol. Cytosine aminohydrolase (EC 3.5.4.1), encoded by mmp0869.
- Uracil + PRPP => PPi + UMP in the cytosol. UMP:pyrophosphate phosphoribosyltransferase (EC 2.4.2.9), encoded by mmp0680.
- ATP + UMP => ADP + UDP in the cytosol. ATP:nucleoside-phosphate phosphotransferase (EC 2.7.4.4, 2.7.4.14, 2.7.4.22, 2.7.4.-), encoded by mmp0385.
- ATP + UDP <=> ADP + UTP in the cytosol. ATP:nucleoside-diphosphate phosphatransferase (EC 2.7.4.6), encoded by mmp0283.
- ATP + NH3 + UTP <=> 2 H + Phosphate + ADP + CTP in the cytosol. UTP:ammonia ligase(ADP-forming) (EC 6.3.4.2), encoded by mmp0893.
- ATP + CDP <=> ADP + CTP in the cytosol. ATP:nucleoside-diphosphate phosphatransferase (EC 2.7.4.6), encoded by mmp0283.
- Reduced thioredoxin + CTP => Oxidized thioredoxin + H2O + dCTP in the cytosol. Ribonucleotide reductase: CTP (EC 1.17.4.2), encoded by mmp0227.
- H + Oxidized thioredoxin + NADPH <=> Reduced thioredoxin + NADP in the cytosol. TRDR (EC 1.6.4.5, 1.8.1.9), encoded by mmp0959.
- Reduced thioredoxin + UTP => Oxidized thioredoxin + H2O + dUTP in the cytosol. Ribonucleotide reductase: UTP (EC 1.17.4.2), encoded by mmp0227.
- H2O + dUTP => PPi + dUMP in the cytosol. dUTP nucleotidohydrolase (EC 3.6.1.19, 3.6.1.23), encoded by mmp1075.
- dUMP + 5-10-Methylenetetrahydrofolate => dTMP + Dihydrofolate in the cytosol. 5,10-Methylenetetrahydrofolate:dUMP C-methyltransferase (EC 2.1.1.45), encoded by mmp1379 or mmp0986.
- ATP + dTMP <=> ADP + dTDP in the cytosol. ATP:dTMP phosphotransferase (EC 2.7.4.12, 2.7.4.9), encoded by mmp1034.
- ATP + dTDP <=> ADP + TTP in the cytosol. ATP:nucleoside-diphosphate phosphatransferase (EC 2.7.4.6), encoded by mmp0283.
- H2O + ATP + L-Glutamine + UTP => 2 H + Phosphate + ADP + CTP + L-Glutamate in the cytosol. UTP:ammonia ligase(ADP-forming) (EC 6.3.4.2), encoded by mmp0893.
- S-Dihydroorotate + O2 => H2O2 + Orotate in the cytosol. (S)-Dihydroorotate:oxygen oxidoreductase (EC 1.3.3.1, 1.3.99.11), encoded by mmp0439 and mmp0919.
- PRPP + Orotate => PPi + Orotidylic_acid in the cytosol. Orotidine-5'-phosphate:pyrophosphate phosphoribosyltransferase (EC 2.4.2.10), encoded by mmp0079 or mmp1492.
- H + Orotidylic_acid => CO2 + UMP in the cytosol. Orotidine-5'-phosphate carboxy-lyase (EC 4.1.1.23), encoded by mmp0602.
- ATP + CMP <=> ADP + CDP in the cytosol. ATP:CMP phosphotransferase (EC 2.7.4.14), encoded by mmp0626.
- H2O + S-Dihydroorotate <=> H + N-Carbamoyl-L-aspartate in the cytosol. (S)-Dihydroorotate amidohydrolase (EC 3.5.2.3), encoded by mmp1009.
- H2O + 2 ATP + H2CO3 + L-Glutamine => H + Phosphate + 2 ADP + L-Glutamate + Carbamoylphosphate in the cytosol. Carbon-dioxide:L-glutamine amido-ligase (ADP-forming, (EC 6.3.5.5), encoded by mmp1589 and mmp1013.
- L-Aspartate + Carbamoylphosphate => 2 H + Phosphate + N-Carbamoyl-L-aspartate in the cytosol. Carbamoyl-phosphate:L-aspartate carbamoyltransferase (EC 2.1.3.2), encoded by mmp1104 or mmp1659.